Metabolic pathways - Kribbella flavida (part 6 of 9)
KEGG pathway kfl01100
Organism: Kribbella flavida (Prokaryotes > Bacteria > Actinomycetota > Kribbella)
Projected from a reference pathway through KEGG orthologs, so not all of it need apply to this organism.

Further reactions
Very-long-chain acyl-CoA <=> Very-long-chain alpha-carboxyacyl-CoA. ATP + Very-long-chain acyl-CoA + HCO3- <=> ADP + Orthophosphate + Very-long-chain alpha-carboxyacyl-CoA (R13256, EC 6.4.1.-). Catalysed by acetyl-CoA/propionyl-CoA/long-chain acyl-CoA carboxylase, biotin carboxylase, biotin carboxyl carrier protein: Kfla_1405; propionyl-CoA/long-chain acyl-CoA carboxylase carboxyl transferase subunit: Kfla_1439; acyl-CoA carboxylase epsilon subunit: Kfla_1438.
(2R)-O-Phospho-3-sulfolactate <=> (2R)-3-Sulfolactate. (2R)-O-Phospho-3-sulfolactate + H2O <=> (2R)-3-Sulfolactate + Orthophosphate (R05789, EC 3.1.3.71). Catalysed by 2-phosphosulfolactate phosphatase: Kfla_6713.
(2R)-3-Sulfolactate <=> 3-Sulfopyruvate. (2R)-3-Sulfolactate + NAD+ <=> 3-Sulfopyruvate + NADH + H+ (R07136, EC 1.1.1.37). Catalysed by malate dehydrogenase: Kfla_1287.
L-Arginine <=> L-Ornithine + Urea. L-Arginine + H2O <=> L-Ornithine + Urea (R00551, EC 3.5.3.1). Catalysed by arginase: Kfla_4469, Kfla_4777.
D-Glyceraldehyde <=> D-Glycerate. D-Glyceraldehyde + H2O + Oxidized ferredoxin <=> D-Glycerate + H+ + Reduced ferredoxin (R08571, EC 1.2.7.5). Catalysed by aldehyde:ferredoxin oxidoreductase: Kfla_2116.
Propanoyl-CoA <=> Propenoyl-CoA. Propanoyl-CoA + Oxygen <=> Propenoyl-CoA + Hydrogen peroxide (R12356, EC 1.3.3.6). Catalysed by acyl-CoA oxidase: Kfla_6493.
3-Oxopropanoate <=> Acetyl-CoA. 3-Oxopropanoate + CoA + NAD+ <=> Acetyl-CoA + CO2 + NADH + H+ (R00705, EC 1.2.1.18, 1.2.1.27). Catalysed by malonate-semialdehyde dehydrogenase (acetylating) / methylmalonate-semialdehyde dehydrogenase: Kfla_1695.
3-Oxopropanoate <=> Acetyl-CoA. 3-Oxopropanoate + CoA + NADP+ <=> Acetyl-CoA + CO2 + NADPH + H+ (R00706, EC 1.2.1.18). Catalysed by malonate-semialdehyde dehydrogenase (acetylating) / methylmalonate-semialdehyde dehydrogenase: Kfla_1695.
O-Phospho-L-homoserine <=> L-Threonine. O-Phospho-L-homoserine + H2O <=> L-Threonine + Orthophosphate (R01466, EC 4.2.3.1). Catalysed by threonine synthase: Kfla_1225, Kfla_5065.
(S)-Hemiketal <=> (S)-DNPA. (S)-Hemiketal <=> (S)-DNPA + H2O (R09308, EC 4.2.1.-). Catalysed by dehydratase: Kfla_1381.
(GalNAc)2 (GlcA)1 (S)1 <=> DWA-2. G13043 + H2O <=> DWA-2 + N-Acetylgalactosamine (R07824, EC 3.2.1.35). Catalysed by hyaluronoglucosaminidase: Kfla_3229.
D-Galacturonate <=> D-Tagaturonate (R01983, EC 5.3.1.12). Catalysed by glucuronate isomerase: Kfla_2754.
Acetoacetate <=> (R)-3-Hydroxybutanoate. (R)-3-Hydroxybutanoate + NAD+ <=> Acetoacetate + NADH + H+ (R01361, EC 1.1.1.30). Catalysed by 3-hydroxybutyrate dehydrogenase: Kfla_5322.
(Z)-3-Ureidoacrylate peracid <=> (Z)-3-Peroxyaminoacrylate. (Z)-3-Ureidoacrylate peracid + H2O <=> (Z)-3-Peroxyaminoacrylate + Carbamate (R09947, EC 3.5.1.110). Catalysed by ureidoacrylate peracid hydrolase: Kfla_2519.
3-Aminopropanal <=> beta-Alanine. 3-Aminopropanal + NAD+ + H2O <=> beta-Alanine + NADH + H+ (R00904, EC 1.2.1.3). Catalysed by aldehyde dehydrogenase (NAD+): Kfla_1385.
8-Amino-7-(carboxyamino)nonanoate <=> Dethiobiotin. 8-Amino-7-(carboxyamino)nonanoate + ATP <=> Dethiobiotin + ADP + Orthophosphate (R12934, EC 6.3.3.3). Catalysed by dethiobiotin synthetase: Kfla_6011.
Decaprenol phosphate + UDP-N-acetyl-D-glucosamine <=> GlcNAc-pyrophosphoryldecaprenol. UDP-N-acetyl-D-glucosamine + Decaprenol phosphate <=> UMP + GlcNAc-pyrophosphoryldecaprenol (R12075, EC 2.7.8.35). Catalysed by UDP-GlcNAc:undecaprenyl-phosphate/decaprenyl-phosphate GlcNAc-1-phosphate transferase: Kfla_5055.
1D-myo-Inositol 3-phosphate <=> myo-Inositol. 1D-myo-Inositol 3-phosphate + H2O <=> myo-Inositol + Orthophosphate (R01187, EC 3.1.3.25). Catalysed by myo-inositol-1(or 4)-monophosphatase: Kfla_3771, Kfla_3854, Kfla_6457.
N4-Acetylaminobutanal <=> 4-Acetamidobutanoate. N4-Acetylaminobutanal + NAD+ + H2O <=> 4-Acetamidobutanoate + NADH + H+ (R05050, EC 1.2.1.3). Catalysed by aldehyde dehydrogenase (NAD+): Kfla_1385.
D-Ribulose 5-phosphate <=> D-Arabinose 5-phosphate. D-Arabinose 5-phosphate <=> D-Ribulose 5-phosphate (R01530, EC 5.3.1.13). Catalysed by arabinose-5-phosphate isomerase: Kfla_5516.
5-Hydroxy-L-tryptophan <=> Serotonin. 5-Hydroxy-L-tryptophan <=> Serotonin + CO2 (R02701, EC 4.1.1.28). Catalysed by aromatic-L-amino-acid/L-tryptophan decarboxylase: Kfla_4019.
3,4-Dihydroxy-L-phenylalanine <=> Dopamine. 3,4-Dihydroxy-L-phenylalanine <=> Dopamine + CO2 (R02080, EC 4.1.1.28). Catalysed by aromatic-L-amino-acid/L-tryptophan decarboxylase: Kfla_4019.
2-Oxo-2,3-dihydrofuran-5-acetate <=> 3-Oxoadipate. 2-Oxo-2,3-dihydrofuran-5-acetate + H2O <=> 3-Oxoadipate (R02991, EC 3.1.1.24). Catalysed by 3-oxoadipate enol-lactonase: Kfla_2310.
1-Acyl-sn-glycerol 3-phosphate <=> Phosphatidate. Phosphatidate + CoA <=> 1-Acyl-sn-glycerol 3-phosphate + Acyl-CoA (R02241, EC 2.3.1.51). Catalysed by 1-acyl-sn-glycerol-3-phosphate acyltransferase: Kfla_2318, Kfla_2829, Kfla_3041, Kfla_3236.
1,2-Diacyl-sn-glycerol <=> Triacylglycerol. Triacylglycerol + CoA <=> 1,2-Diacyl-sn-glycerol + Acyl-CoA (R02251, EC 2.3.1.20). Catalysed by wax synthase / diacylglycerol O-acyltransferase: Kfla_1657, Kfla_6412.
2,7-Dihydroxy-5-methyl-1-naphthoate <=> 2-Hydroxy-7-methoxy-5-methyl-1-naphthoate. S-Adenosyl-L-methionine + 2,7-Dihydroxy-5-methyl-1-naphthoate <=> S-Adenosyl-L-homocysteine + 2-Hydroxy-7-methoxy-5-methyl-1-naphthoate (R10963, EC 2.1.1.303). Catalysed by 2,7-dihydroxy-5-methyl-1-naphthoate 7-O-methyltransferase: Kfla_6058.
(S)-beta-Tyrosyl-[pcp] <=> (S)-3-Chloro-beta-tyrosyl-[pcp]. (S)-beta-Tyrosyl-[pcp] + FADH2 + Cl- + Oxygen + H+ <=> (S)-3-Chloro-beta-tyrosyl-[pcp] + FAD + 2 H2O (R11368, EC 1.14.19.-). Catalysed by flavin reductase: Kfla_5529.
cis-4-Hydroxy-D-proline <=> 1-Pyrroline-4-hydroxy-2-carboxylate. cis-4-Hydroxy-D-proline + Acceptor <=> 1-Pyrroline-4-hydroxy-2-carboxylate + Reduced acceptor (R11428, EC 1.5.99.-). Catalysed by D-hydroxyproline dehydrogenase subunit beta: Kfla_6557; D-hydroxyproline dehydrogenase subunit alpha: Kfla_6556.
1-Pyrroline-4-hydroxy-2-carboxylate <=> 2,5-Dioxopentanoate. 1-Pyrroline-4-hydroxy-2-carboxylate + H2O <=> 2,5-Dioxopentanoate + Ammonia (R02280, EC 3.5.4.22). Catalysed by 1-pyrroline-4-hydroxy-2-carboxylate deaminase: Kfla_6555.
2,5-Dioxopentanoate <=> 2-Oxoglutarate. 2,5-Dioxopentanoate + NADP+ + H2O <=> 2-Oxoglutarate + NADPH + H+ (R00264, EC 1.2.1.3). Catalysed by aldehyde dehydrogenase (NAD+): Kfla_1385.
(S)-1-Pyrroline-5-carboxylate <=> L-Proline. L-Proline + NAD+ <=> (S)-1-Pyrroline-5-carboxylate + NADH + H+ (R01248, EC 1.5.1.2). Catalysed by pyrroline-5-carboxylate reductase: Kfla_6400.
L-Lysine <=> N6-Hydroxy-L-lysine. L-Lysine + Oxygen + NADPH + H+ <=> N6-Hydroxy-L-lysine + NADP+ + H2O (R00448, EC 1.14.13.59). Catalysed by lysine N6-hydroxylase: Kfla_2932.
Sedoheptulose 7-phosphate <=> D-glycero-alpha-D-manno-Heptose 7-phosphate (R09769, EC 5.3.1.28). Catalysed by D-sedoheptulose 7-phosphate isomerase: Kfla_0660, Kfla_0675.
dTDP-4-oxo-6-deoxy-D-glucose <=> dTDP-4-amino-4,6-dideoxy-D-galactose. dTDP-4-amino-4,6-dideoxy-D-galactose + 2-Oxoglutarate <=> dTDP-4-oxo-6-deoxy-D-glucose + L-Glutamate (R04438, EC 2.6.1.59). Catalysed by dTDP-4-amino-4,6-dideoxygalactose transaminase: Kfla_0504.
Prephenate <=> 3-(4-Hydroxyphenyl)pyruvate. Prephenate + NAD+ <=> 3-(4-Hydroxyphenyl)pyruvate + CO2 + NADH + H+ (R01728, EC 1.3.1.12). Catalysed by prephenate dehydrogenase: Kfla_3234.
Phosphatidate <=> CDP-diacylglycerol. CTP + Phosphatidate <=> Diphosphate + CDP-diacylglycerol (R01799, EC 2.7.7.41). Catalysed by phosphatidate cytidylyltransferase: Kfla_4741.
(R)-2-Aza-beta-tyrosyl-[pcp] <=> (R)-2-Aza-3-chloro-beta-tyrosyl-[pcp]. (R)-2-Aza-beta-tyrosyl-[pcp] + FADH2 + Cl- + Oxygen + H+ <=> (R)-2-Aza-3-chloro-beta-tyrosyl-[pcp] + FAD + 2 H2O (R11393, EC 1.14.19.-). Catalysed by flavin reductase: Kfla_5529.
Dihydrolipoylprotein <=> Enzyme N6-(dihydrolipoyl)lysine. Dihydrolipoylprotein + Lipoyl-carrier protein E2 <=> Glycine cleavage system H + Enzyme N6-(dihydrolipoyl)lysine (R12432, EC 2.3.1.204). Catalysed by lipoyl-[GcvH]:protein N-lipoyltransferase: Kfla_4070.
L-Arogenate <=> L-Phenylalanine. L-Arogenate <=> L-Phenylalanine + H2O + CO2 (R00691, EC 4.2.1.51). Catalysed by prephenate dehydratase: Kfla_2317.
O-Acetyl-L-serine + Hydrogen sulfide <=> L-Cysteine. O-Acetyl-L-serine + Hydrogen sulfide <=> L-Cysteine + Acetate (R00897, EC 2.5.1.47). Catalysed by cysteine synthase: Kfla_6314.
Sphingosine 1-phosphate <=> Ethanolamine phosphate. Sphingosine 1-phosphate <=> Ethanolamine phosphate + Hexadecenal (R06516, EC 4.1.2.27). Catalysed by sphinganine-1-phosphate aldolase: Kfla_3408.
Hexadecanoic acid <=> Palmitoyl-CoA. ATP + Hexadecanoic acid + CoA <=> AMP + Palmitoyl-CoA + Diphosphate (R01280, EC 6.2.1.3). Catalysed by long-chain-fatty-acid---CoA ligase: Kfla_2400, Kfla_2816, Kfla_6379.
Ubiquinone + NADH + H+ => Ubiquinol + NAD+. Ubiquinone + NADH + H+ + 4 H+ <=> Ubiquinol + NAD+ + 4 H+ (R11945, EC 7.1.1.2). Catalysed by NADH-quinone oxidoreductase subunit A: Kfla_6259, Kfla_6298; NADH-quinone oxidoreductase subunit B: Kfla_6247, Kfla_6297; NADH-quinone oxidoreductase subunit C: Kfla_6246, Kfla_6296; NADH-quinone oxidoreductase subunit D: Kfla_6295, Kfla_6453; NADH-quinone oxidoreductase subunit E: Kfla_6294; NADH-quinone oxidoreductase subunit F: Kfla_6293; NADH-quinone oxidoreductase subunit G: Kfla_6292; NADH-quinone oxidoreductase subunit H: Kfla_6242, Kfla_6291; NADH-quinone oxidoreductase subunit I: Kfla_6232, Kfla_6290; NADH-quinone oxidoreductase subunit J: Kfla_6231, Kfla_6289; NADH-quinone oxidoreductase subunit K: Kfla_6230, Kfla_6288; NADH-quinone oxidoreductase subunit L: Kfla_6229, Kfla_6287; NADH-quinone oxidoreductase subunit M: Kfla_6228, Kfla_6286; NADH-quinone oxidoreductase subunit N: Kfla_6227, Kfla_6285.
D-Ribose 5-phosphate <=> 5-Phospho-alpha-D-ribose 1-diphosphate. ATP + D-Ribose 5-phosphate <=> AMP + 5-Phospho-alpha-D-ribose 1-diphosphate (R01049, EC 2.7.6.1). Catalysed by ribose-phosphate pyrophosphokinase: Kfla_2836, Kfla_5707.
D-Ribose 5-phosphate + D-Glyceraldehyde 3-phosphate + L-Glutamine <=> Pyridoxal phosphate. D-Ribose 5-phosphate + D-Glyceraldehyde 3-phosphate + L-Glutamine <=> Pyridoxal phosphate + L-Glutamate + 3 H2O + Orthophosphate (R10089, EC 4.3.3.6). Catalysed by pyridoxal 5'-phosphate synthase pdxS subunit: Kfla_4427; pyridoxal 5'-phosphate synthase pdxT subunit: Kfla_4409.
2-Oxoadipate <=> Glutaryl-CoA. 2-Oxoadipate + CoA + NAD+ <=> Glutaryl-CoA + CO2 + NADH + H+ (R01933, EC 1.2.1.-). Catalysed by dihydrolipoyl dehydrogenase: Kfla_2690, Kfla_3571.
Cadaverine <=> N-Hydroxycadaverine. Cadaverine + FADH2 + Oxygen <=> N-Hydroxycadaverine + FAD + H2O (R13598, EC 1.14.13.-). Catalysed by putrescine/cadaverine/1,3-diaminopropane N-hydroxylase: Kfla_3184.
N-Hydroxycadaverine <=> N1-Hydroxy-N1-succinylcadaverine. N-Hydroxycadaverine + Succinyl-CoA <=> N1-Hydroxy-N1-succinylcadaverine + CoA (R13599, EC 2.3.1.-). Catalysed by hydroxycadaverine acyltransferase: Kfla_5344.
6-Deoxy-6-sulfo-D-fructose 1-phosphate <=> (2S)-3-Sulfolactaldehyde. 6-Deoxy-6-sulfo-D-fructose 1-phosphate <=> Glycerone phosphate + (2S)-3-Sulfolactaldehyde (R10760, EC 4.1.2.57). Catalysed by sulfofructosephosphate aldolase: Kfla_0658.
Malonyl-[acyl-carrier protein] + Hexadecanoyl-[acp] <=> 3-Oxostearoyl-[acp]. Hexadecanoyl-[acp] + Malonyl-[acyl-carrier protein] <=> 3-Oxostearoyl-[acp] + Acyl-carrier protein + CO2 (R07762, EC 2.3.1.179). Catalysed by 3-oxoacyl-[acyl-carrier-protein] synthase II: Kfla_2565, Kfla_6067, Kfla_6070.
3-Oxostearoyl-[acp] <=> (3R)-3-Hydroxyoctadecanoyl-[acyl-carrier protein]. 3-Oxostearoyl-[acp] + NADPH + H+ <=> (3R)-3-Hydroxyoctadecanoyl-[acyl-carrier protein] + NADP+ (R07763, EC 1.1.1.100). Catalysed by 3-oxoacyl-[acyl-carrier protein] reductase: Kfla_0295, Kfla_0520, Kfla_0683, Kfla_1804, Kfla_2232, Kfla_2352, Kfla_2823, Kfla_3334, Kfla_3395, Kfla_3714, Kfla_3720, Kfla_4091, Kfla_5856, Kfla_6344, Kfla_6816.
Octanoic acid <=> [Lipoyl-carrier protein E2]-N6-octanoyl-L-lysine. ATP + Octanoic acid + Lipoyl-carrier protein E2 <=> [Lipoyl-carrier protein E2]-N6-octanoyl-L-lysine + AMP + Diphosphate (R12429, EC 6.3.1.20). Catalysed by lipoate---protein ligase: Kfla_5073.
Retinol <=> Retinal. Retinol + NAD+ <=> Retinal + NADH + H+ (R02124, EC 1.1.1.1). Catalysed by alcohol dehydrogenase: Kfla_1230.
CoA <=> Acyl-carrier protein. CoA + Apo-[acyl-carrier protein] <=> Adenosine 3',5'-bisphosphate + Acyl-carrier protein (R01625, EC 2.7.8.7, 2.7.8.-). Catalysed by holo-[acyl-carrier protein] synthase: Kfla_6048; 4'-phosphopantetheinyl transferase: Kfla_4144, Kfla_6073.
Hexadecanoyl-[acp] <=> Hexadecenoyl-[acyl-carrier protein]. Hexadecanoyl-[acp] + 2 Reduced ferredoxin + Oxygen + 2 H+ <=> Hexadecenoyl-[acyl-carrier protein] + 2 Oxidized ferredoxin + 2 H2O (R08161, EC 1.14.19.2). Catalysed by acyl-[acyl-carrier protein] desaturase: Kfla_7030.
Acetoacetyl-CoA <=> Acetoacetate. Succinyl-CoA + Acetoacetate <=> Succinate + Acetoacetyl-CoA (R00410, EC 2.8.3.5). Catalysed by 3-oxoacid CoA-transferase subunit A: Kfla_0437; 3-oxoacid CoA-transferase subunit B: Kfla_0436.
Acetoacetyl-CoA <=> (S)-3-Hydroxybutanoyl-CoA. (S)-3-Hydroxybutanoyl-CoA + NADP+ <=> Acetoacetyl-CoA + NADPH + H+ (R01976, EC 1.1.1.157). Catalysed by 3-hydroxybutyryl-CoA dehydrogenase: Kfla_5009.
(S)-3-Hydroxybutanoyl-CoA <=> (R)-3-Hydroxybutanoyl-CoA (R03276, EC 5.1.2.3). Catalysed by 3-hydroxyacyl-CoA dehydrogenase / enoyl-CoA hydratase / 3-hydroxybutyryl-CoA epimerase: Kfla_3678.
Butanoyl-CoA <=> Crotonoyl-CoA. Butanoyl-CoA + NADP+ <=> Crotonoyl-CoA + NADPH + H+ (R09738, EC 1.3.1.86). Catalysed by crotonyl-CoA reductase: Kfla_4989.
Crotonoyl-CoA <=> Butanoyl-CoA. Butanoyl-CoA + NAD+ <=> Crotonoyl-CoA + NADH + H+ (R01171, EC 1.3.1.44). Catalysed by enoyl-[acyl-carrier protein] reductase / trans-2-enoyl-CoA reductase (NAD+): Kfla_5038.
3-Oxopropanoate <=> beta-Alanine. beta-Alanine + 2-Oxoglutarate <=> 3-Oxopropanoate + L-Glutamate (R00908, EC 2.6.1.19). Catalysed by 4-aminobutyrate aminotransferase: Kfla_4734.
Propanoyl-CoA <=> Propanoyl phosphate. Propanoyl-CoA + Orthophosphate <=> Propanoyl phosphate + CoA (R00921, EC 2.3.1.8). Catalysed by phosphate acetyltransferase: Kfla_4453.
Propanoyl-CoA <=> 2-Methylacetoacetyl-CoA. Propanoyl-CoA + Acetyl-CoA <=> CoA + 2-Methylacetoacetyl-CoA (R00927, EC 2.3.1.16). Catalysed by acetyl-CoA acyltransferase: Kfla_3735.
Propanoyl-CoA <=> Enzyme N6-(S-propyldihydrolipoyl)lysine. Propanoyl-CoA + Enzyme N6-(dihydrolipoyl)lysine <=> CoA + Enzyme N6-(S-propyldihydrolipoyl)lysine (R10998, EC 2.3.1.168). Catalysed by 2-oxoisovalerate dehydrogenase E2 component (dihydrolipoyl transacylase): Kfla_6566, Kfla_6865.
2,5-Dichloro-4-oxohex-2-enedioate <=> 2,5-Dichloro-carboxymethylenebut-2-en-4-olide. 2,5-Dichloro-carboxymethylenebut-2-en-4-olide + H2O <=> 2,5-Dichloro-4-oxohex-2-enedioate (R06835, EC 3.1.1.45). Catalysed by carboxymethylenebutenolidase: Kfla_3733, Kfla_6971.
L-Glutamate <=> L-Glutamine. L-Glutamine + H2O <=> L-Glutamate + Ammonia (R00256, EC 3.5.1.2, 6.3.5.5). Catalysed by carbamoyl-phosphate synthase large subunit: Kfla_4341; carbamoyl-phosphate synthase small subunit: Kfla_4342; phosphoribosylformylglycinamidine synthase subunit PurQ / glutaminase: Kfla_6672.
L-Glutamate <=> D-Glutamate (R00260, EC 5.1.1.3). Catalysed by glutamate racemase: Kfla_1843.
2-Oxoglutarate <=> L-Glutamate. 2 L-Glutamate + NADP+ <=> L-Glutamine + 2-Oxoglutarate + NADPH + H+ (R00114, EC 1.4.1.13). Catalysed by glutamate synthase (NADPH) large chain: Kfla_3074; glutamate synthase (NADPH) small chain: Kfla_3075.
L-Glutamate <=> (S)-1-Pyrroline-5-carboxylate. (S)-1-Pyrroline-5-carboxylate + NAD+ + 2 H2O <=> L-Glutamate + NADH + H+ (R00707, EC 1.2.1.88). Catalysed by 1-pyrroline-5-carboxylate dehydrogenase: Kfla_1661.
2-Oxoglutarate <=> L-Glutamate. L-Glutamate + NAD+ + H2O <=> 2-Oxoglutarate + Ammonia + NADH + H+ (R00243, EC 1.4.1.2). Catalysed by glutamate dehydrogenase: Kfla_1682.
Glycine + 2-Oxoglutarate <=> Glyoxylate + L-Glutamate. Glycine + H2O + Oxygen <=> Glyoxylate + Ammonia + Hydrogen peroxide (R00366, EC 1.4.3.3). Catalysed by D-amino-acid oxidase: Kfla_2239, Kfla_5015.
Glyoxylate <=> 2-Hydroxy-3-oxopropanoate. 2 Glyoxylate <=> 2-Hydroxy-3-oxopropanoate + CO2 (R00013, EC 4.1.1.47). Catalysed by tartronate-semialdehyde synthase: Kfla_2126.
(4R)-4-Hydroxy-2-oxoglutarate <=> L-erythro-4-Hydroxyglutamate. L-erythro-4-Hydroxyglutamate + 2-Oxoglutarate <=> (4R)-4-Hydroxy-2-oxoglutarate + L-Glutamate (R05052, EC 2.6.1.1). Catalysed by aspartate aminotransferase: Kfla_6172.
L-erythro-4-Hydroxyglutamate <=> L-1-Pyrroline-3-hydroxy-5-carboxylate. L-1-Pyrroline-3-hydroxy-5-carboxylate + NAD+ + 2 H2O <=> L-erythro-4-Hydroxyglutamate + NADH + H+ (R04444, EC 1.2.1.88). Catalysed by 1-pyrroline-5-carboxylate dehydrogenase: Kfla_1661.
L-erythro-4-Hydroxyglutamate <=> L-1-Pyrroline-3-hydroxy-5-carboxylate. L-1-Pyrroline-3-hydroxy-5-carboxylate + NADP+ + 2 H2O <=> L-erythro-4-Hydroxyglutamate + NADPH + H+ (R04445, EC 1.2.1.88). Catalysed by 1-pyrroline-5-carboxylate dehydrogenase: Kfla_1661.
L-erythro-4-Hydroxyglutamate <=> L-4-Hydroxyglutamate semialdehyde. L-erythro-4-Hydroxyglutamate + NADH + H+ <=> L-4-Hydroxyglutamate semialdehyde + NAD+ + H2O (R05051, EC 1.2.1.88). Catalysed by 1-pyrroline-5-carboxylate dehydrogenase: Kfla_1661.
Glyoxylate <=> Glycolate. Glycolate + Acceptor <=> Glyoxylate + Reduced acceptor (R00476, EC 1.1.99.14). Catalysed by glycolate dehydrogenase FAD-linked subunit: Kfla_1793, Kfla_6628.
Pyridoxine <=> Pyridoxine phosphate. ATP + Pyridoxine <=> ADP + Pyridoxine phosphate (R01909, EC 2.7.1.35). Catalysed by pyridoxine kinase: Kfla_4736.
Hydroxypyruvate <=> 2-Hydroxy-3-oxopropanoate (R01394, EC 5.3.1.22). Catalysed by hydroxypyruvate isomerase: Kfla_2125, Kfla_4633.
Glycine <=> L-2-Amino-3-oxobutanoic acid. Acetyl-CoA + Glycine <=> CoA + L-2-Amino-3-oxobutanoic acid (R00371, EC 2.3.1.29). Catalysed by glycine C-acetyltransferase: Kfla_6737.
Glycine <=> L-Threonine. L-Threonine <=> Glycine + Acetaldehyde (R00751, EC 4.1.2.48). Catalysed by threonine aldolase: Kfla_2832.
L-Threonine <=> L-2-Amino-3-oxobutanoic acid. L-Threonine + NAD+ <=> L-2-Amino-3-oxobutanoic acid + NADH + H+ (R01465, EC 1.1.1.103). Catalysed by threonine 3-dehydrogenase: Kfla_6736.
Pyruvate <=> (S)-Lactate. (S)-Lactate + 2 Ferricytochrome c <=> Pyruvate + 2 Ferrocytochrome c + 2 H+ (R00196, EC 1.1.2.3). Catalysed by L-lactate dehydrogenase (cytochrome): Kfla_4296.
(S)-Lactate <=> Acetate. (S)-Lactate + Oxygen <=> Acetate + CO2 + H2O (R00319, EC 1.13.12.4). Catalysed by lactate 2-monooxygenase: Kfla_6271.
Acetate <=> Acetyl adenylate. ATP + Acetate <=> Diphosphate + Acetyl adenylate (R00316, EC 6.2.1.1). Catalysed by acetyl-CoA synthetase: Kfla_0472, Kfla_3463.
Acetyl adenylate <=> Acetyl-CoA. Acetyl adenylate + CoA <=> AMP + Acetyl-CoA (R00236, EC 6.2.1.1). Catalysed by acetyl-CoA synthetase: Kfla_0472, Kfla_3463.
Acetaldehyde <=> Acetate. Acetaldehyde + NAD+ + H2O <=> Acetate + NADH + H+ (R00710, EC 1.2.1.3). Catalysed by aldehyde dehydrogenase (NAD+): Kfla_1385.
Acetaldehyde <=> Acetate. Acetaldehyde + NADP+ + H2O <=> Acetate + NADPH + H+ (R00711, EC 1.2.1.-). Catalysed by aldehyde dehydrogenase: Kfla_6807.
Pyruvate <=> L-Cysteine. L-Cysteine + H2O <=> Hydrogen sulfide + Pyruvate + Ammonia (R00782, EC 4.4.1.1, 4.4.1.13). Catalysed by cystathionine gamma-lyase: Kfla_4026; cysteine-S-conjugate beta-lyase: Kfla_1902.
L-Cystine <=> Thiocysteine. L-Cystine + H2O <=> Pyruvate + Ammonia + Thiocysteine (R02408, EC 4.4.1.1, 4.4.1.13). Catalysed by cystathionine gamma-lyase: Kfla_4026; cysteine-S-conjugate beta-lyase: Kfla_1902.
L-Cysteate <=> 3-Sulfopyruvate. L-Cysteate + 2-Oxoglutarate <=> 3-Sulfopyruvate + L-Glutamate (R02433, EC 2.6.1.1). Catalysed by aspartate aminotransferase: Kfla_6172.
D-Alanine <=> D-Alanyl-D-alanine. ATP + 2 D-Alanine <=> ADP + Orthophosphate + D-Alanyl-D-alanine (R01150, EC 6.3.2.4). Catalysed by D-alanine-D-alanine ligase: Kfla_0784, Kfla_4838, Kfla_7073.
Pyruvate <=> Mercaptopyruvate. Mercaptopyruvate + Thioredoxin <=> Hydrogen sulfide + Pyruvate + Thioredoxin disulfide (R03105, EC 2.8.1.2). Catalysed by thiosulfate/3-mercaptopyruvate sulfurtransferase: Kfla_0983, Kfla_3476.
Pyruvate <=> Acetate. Pyruvate + Ubiquinone + H2O <=> Acetate + Ubiquinol + CO2 (R03145, EC 1.2.5.1). Catalysed by pyruvate dehydrogenase (quinone): Kfla_4704.
3-Sulfinylpyruvate <=> 3-Sulfino-L-alanine. 3-Sulfino-L-alanine + 2-Oxoglutarate <=> 3-Sulfinylpyruvate + L-Glutamate (R02619, EC 2.6.1.1). Catalysed by aspartate aminotransferase: Kfla_6172.
L-Cysteine + [Enzyme]-cysteine <=> [Enzyme]-S-sulfanylcysteine. [Enzyme]-cysteine + L-Cysteine <=> [Enzyme]-S-sulfanylcysteine + L-Alanine (R07460, EC 2.8.1.7). Catalysed by cysteine desulfurase: Kfla_2779, Kfla_4909.
Mercaptopyruvate <=> L-Cysteine. L-Cysteine + 2-Oxoglutarate <=> Mercaptopyruvate + Glutamate (R00896, EC 2.6.1.1). Catalysed by aspartate aminotransferase: Kfla_6172.
Phosphoenolpyruvate <=> Pyruvate. Nucleoside triphosphate + Pyruvate <=> NDP + Phosphoenolpyruvate (R02320, EC 2.7.1.40). Catalysed by pyruvate kinase: Kfla_3077.
Phosphoenolpyruvate <=> Enolpyruvoyl-2-diphospho-5'-guanosine. Phosphoenolpyruvate + GTP <=> Enolpyruvoyl-2-diphospho-5'-guanosine + Diphosphate (R12646, EC 2.7.7.105). Catalysed by 2-phospho-L-lactate/phosphoenolpyruvate guanylyltransferase: Kfla_4853.
Enolpyruvoyl-2-diphospho-5'-guanosine <=> Dehydro coenzyme F420-0. Enolpyruvoyl-2-diphospho-5'-guanosine + 7,8-Didemethyl-8-hydroxy-5-deazariboflavin <=> GMP + Dehydro coenzyme F420-0 (R12648, EC 2.7.8.28). Catalysed by LPPG:FO 2-phospho-L-lactate transferase: Kfla_1587.
Oxaloacetate <=> L-Aspartate. L-Aspartate + H2O + Oxygen <=> Oxaloacetate + Ammonia + Hydrogen peroxide (R00357, EC 1.4.3.16). Catalysed by L-aspartate oxidase: Kfla_6446.
2-Oxoglutarate <=> Succinyl-CoA. 2-Oxoglutarate + CoA + NAD+ <=> Succinyl-CoA + CO2 + NADH + H+ (R08549, EC 1.2.1.105). Catalysed by dihydrolipoyl dehydrogenase: Kfla_2690, Kfla_3571; multifunctional 2-oxoglutarate metabolism enzyme: Kfla_5184.
D-Glutamate <=> D-Glutamine. D-Glutamine + H2O <=> D-Glutamate + Ammonia (R01579, EC 3.5.1.2). Catalysed by phosphoribosylformylglycinamidine synthase subunit PurQ / glutaminase: Kfla_6672.
trans,trans-Farnesyl diphosphate <=> (1E,4S,5E,7R)-Germacra-1(10),5-dien-11-ol. trans,trans-Farnesyl diphosphate + H2O <=> (1E,4S,5E,7R)-Germacra-1(10),5-dien-11-ol + Diphosphate (R07647, EC 4.2.3.22). Catalysed by germacradienol/geosmin synthase: Kfla_4247.
5'-Methylthioadenosine <=> 5'-S-Methyl-5'-thioinosine. 5'-Methylthioadenosine + H2O <=> 5'-S-Methyl-5'-thioinosine + Ammonia (R09660, EC 3.5.4.31). Catalysed by 5-methylthioadenosine/S-adenosylhomocysteine deaminase: Kfla_4290.
Succinate semialdehyde <=> 2,4-Dihydroxyhept-2-enedioate. Succinate semialdehyde + Pyruvate <=> 2,4-Dihydroxyhept-2-enedioate (R01647, EC 4.1.2.52). Catalysed by 4-hydroxy-2-oxoheptanedioate aldolase: Kfla_1422.
2-Methylpropanoyl-CoA <=> 2-Methylprop-2-enoyl-CoA. 2-Methylpropanoyl-CoA + Acceptor <=> 2-Methylprop-2-enoyl-CoA + Reduced acceptor (R02661, EC 1.3.8.5, 1.3.8.7). Catalysed by acyl-CoA dehydrogenase: Kfla_0115, Kfla_0401, Kfla_4557, Kfla_7046; short-chain 2-methylacyl-CoA dehydrogenase: Kfla_1418.
2-Methylprop-2-enoyl-CoA <=> (S)-3-Hydroxyisobutyryl-CoA. 2-Methylprop-2-enoyl-CoA + H2O <=> (S)-3-Hydroxyisobutyryl-CoA (R04224, EC 4.2.1.17). Catalysed by enoyl-CoA hydratase: Kfla_4929; 3-hydroxyacyl-CoA dehydrogenase / enoyl-CoA hydratase / 3-hydroxybutyryl-CoA epimerase: Kfla_3678.
(S)-Methylmalonate semialdehyde <=> Propanoyl-CoA. (S)-Methylmalonate semialdehyde + CoA + NAD+ <=> Propanoyl-CoA + CO2 + NADH + H+ (R00935, EC 1.2.1.27). Catalysed by malonate-semialdehyde dehydrogenase (acetylating) / methylmalonate-semialdehyde dehydrogenase: Kfla_1695.
(S)-Methylmalonate semialdehyde <=> Methylmalonate. (S)-Methylmalonate semialdehyde + NAD+ + H2O <=> Methylmalonate + NADH + H+ (R03869, EC 1.2.1.3). Catalysed by aldehyde dehydrogenase (NAD+): Kfla_1385.
2-Methylpropanoyl-CoA <=> [Dihydrolipoyllysine-residue (2-methylpropanoyl)transferase] S-(2-methylpropanoyl)dihydrolipoyllysine. 2-Methylpropanoyl-CoA + Enzyme N6-(dihydrolipoyl)lysine <=> CoA + [Dihydrolipoyllysine-residue (2-methylpropanoyl)transferase] S-(2-methylpropanoyl)dihydrolipoyllysine (R02662, EC 2.3.1.168). Catalysed by 2-oxoisovalerate dehydrogenase E2 component (dihydrolipoyl transacylase): Kfla_6566, Kfla_6865.
D-Phenylalanine <=> Phenylpyruvate. D-Phenylalanine + H2O + Quinone <=> Phenylpyruvate + Ammonia + Hydroquinone (R01374, EC 1.4.5.1). Catalysed by D-amino-acid dehydrogenase: Kfla_2551.
Phenylpyruvate <=> 2-Hydroxyphenylacetate. Phenylpyruvate + Oxygen <=> 2-Hydroxyphenylacetate + CO2 (R01372, EC 1.13.11.27). Catalysed by 4-hydroxyphenylpyruvate dioxygenase: Kfla_1791.
2-Phenylacetamide <=> Phenylacetic acid. 2-Phenylacetamide + H2O <=> Phenylacetic acid + Ammonia (R02540, EC 3.5.1.4). Catalysed by amidase: Kfla_1217, Kfla_1472, Kfla_4035.
Phenylacetic acid <=> Phenylacetaldehyde. Phenylacetaldehyde + NAD+ + H2O <=> Phenylacetic acid + NADH + H+ (R02536, EC 1.2.1.39). Catalysed by phenylacetaldehyde dehydrogenase: Kfla_4176.
Maleylpyruvate <=> 3-Fumarylpyruvate (R03868, EC 5.2.1.4). Catalysed by maleylpyruvate isomerase: Kfla_5512.
L-Phenylalanine <=> 2-Phenylacetamide. L-Phenylalanine + Oxygen <=> 2-Phenylacetamide + CO2 (R00698, EC 1.11.1.21). Catalysed by catalase-peroxidase: Kfla_2431.
L-Phenylalanine <=> Phenethylamine. L-Phenylalanine <=> Phenethylamine + CO2 (R00699, EC 4.1.1.28). Catalysed by aromatic-L-amino-acid/L-tryptophan decarboxylase: Kfla_4019.
3-(4-Hydroxyphenyl)pyruvate <=> (S)-4-Hydroxymandelate. 3-(4-Hydroxyphenyl)pyruvate + Oxygen <=> (S)-4-Hydroxymandelate + CO2 (R06632, EC 1.13.11.46). Catalysed by 4-hydroxymandelate synthase: Kfla_6066.
(S)-4-Hydroxymandelate <=> 4-Hydroxyphenylglyoxylate. (S)-4-Hydroxymandelate + Oxygen <=> 4-Hydroxyphenylglyoxylate + Hydrogen peroxide (R06633, EC 1.1.3.46). Catalysed by 4-hydroxymandelate oxidase: Kfla_6052, Kfla_6167.
4-Hydroxyphenylglyoxylate <=> L-4-Hydroxyphenylglycine. 4-Hydroxyphenylglyoxylate + L-Tyrosine <=> L-4-Hydroxyphenylglycine + 3-(4-Hydroxyphenyl)pyruvate (R06626, EC 2.6.1.103). Catalysed by (S)-3,5-dihydroxyphenylglycine transaminase: Kfla_4129, Kfla_6051.
4-Hydroxyphenylacetaldehyde <=> 4-Hydroxyphenylacetate. 4-Hydroxyphenylacetaldehyde + NAD+ + H2O <=> 4-Hydroxyphenylacetate + NADH + H+ (R02695, EC 1.2.1.39). Catalysed by phenylacetaldehyde dehydrogenase: Kfla_4176.
Mandelonitrile <=> Prunasin. Prunasin + H2O <=> Mandelonitrile + D-Glucose (R02558, EC 3.2.1.21). Catalysed by beta-glucosidase: Kfla_1825, Kfla_3310, Kfla_4693, Kfla_6337; beta-glucosidase: Kfla_1071, Kfla_3926, Kfla_5258, Kfla_5268, Kfla_5276.
Prunasin <=> Amygdalin. Prunasin + D-Glucose <=> Amygdalin + H2O (R02985, EC 3.2.1.21). Catalysed by beta-glucosidase: Kfla_1825, Kfla_3310, Kfla_4693, Kfla_6337; beta-glucosidase: Kfla_1071, Kfla_3926, Kfla_5258, Kfla_5268, Kfla_5276.
Isoquercitrin <=> Rutin. Rutin + H2O <=> Isoquercitrin + beta-L-Rhamnose (R13063, EC 3.2.1.40). Catalysed by alpha-L-rhamnosidase: Kfla_0266, Kfla_1346, Kfla_2628, Kfla_3580.
Quercetin <=> Isoquercitrin. Isoquercitrin + H2O <=> Quercetin + beta-D-Glucose (R13065, EC 3.2.1.21). Catalysed by beta-glucosidase: Kfla_1825, Kfla_3310, Kfla_4693, Kfla_6337; beta-glucosidase: Kfla_1071, Kfla_3926, Kfla_5258, Kfla_5268, Kfla_5276.
4-Coumaryl alcohol <=> p-Hydroxyphenyl lignin (R04007, EC 1.11.1.21). Catalysed by catalase-peroxidase: Kfla_2431.
Coniferyl alcohol <=> Guaiacyl lignin (R02596, EC 1.11.1.21). Catalysed by catalase-peroxidase: Kfla_2431.
Sinapyl alcohol <=> Syringyl lignin (R03919, EC 1.11.1.21). Catalysed by catalase-peroxidase: Kfla_2431.
Itaconate <=> Itaconyl-CoA. ATP + Itaconate + CoA <=> ADP + Orthophosphate + Itaconyl-CoA (R02404, EC 6.2.1.5). Catalysed by succinyl-CoA synthetase alpha subunit: Kfla_1273, Kfla_2137; succinyl-CoA synthetase beta subunit: Kfla_1272, Kfla_2138.
